One subsystem of E. coli iJR904 (bioasp/meneco-pp), a genome-scale metabolic model of an organism or community that the file does not name: 10 reactions.
The model file names no subsystems; reactions are grouped by the subsystem or pathway that their identifiers have in BiGG, VMH, KEGG or MetaCyc, so a group may be only a fragment of its pathway.

1. Glucose 6-phosphate dehydrogenase, EC 1.1.1.363, 1.1.1.49
   D-Glucose 6-phosphate + NADP+ <=> H+ + NADPH + 6-phospho-D-glucono-1,5-lactone  (cytosol)

2. 6-phosphogluconolactonase, EC 3.1.1.31
   6-phospho-D-glucono-1,5-lactone + H2O => H+ + 6-Phospho-D-gluconate  (cytosol)

3. 6-phosphogluconate dehydratase, EC 4.2.1.12
   6-Phospho-D-gluconate => 2-Dehydro-3-deoxy-D-gluconate 6-phosphate + H2O  (cytosol)

4. 2-dehydro-3-deoxy-phosphogluconate aldolase, EC 4.1.2.14, 4.1.2.55
   2-Dehydro-3-deoxy-D-gluconate 6-phosphate => Pyruvate + Glyceraldehyde 3-phosphate  (cytosol)

5. Transaldolase, EC 2.2.1.2
   Glyceraldehyde 3-phosphate + Sedoheptulose 7-phosphate <=> D-Fructose 6-phosphate + D-Erythrose 4-phosphate  (cytosol)

6. Transketolase, EC 2.2.1.1
   D-Erythrose 4-phosphate + xu5p-D <=> D-Fructose 6-phosphate + Glyceraldehyde 3-phosphate  (cytosol)

7. Transketolase, EC 2.2.1.1
   Alpha-D-Ribose 5-phosphate + xu5p-D <=> Sedoheptulose 7-phosphate + Glyceraldehyde 3-phosphate  (cytosol)

8. Phosphogluconate dehydrogenase, EC 1.1.1.351, 1.1.1.44
   6-Phospho-D-gluconate + NADP+ => CO2 + NADPH + ru5p-D  (cytosol)

9. Ribulose 5-phosphate 3-epimerase, EC 5.1.3.1
   ru5p-D <=> xu5p-D  (cytosol)

10. Ribose-5-phosphate isomerase, EC 5.3.1.6
   Alpha-D-Ribose 5-phosphate <=> ru5p-D  (cytosol)

Subsystem: Pentose phosphate pathway